# Benzoate degradation - Salmonella enterica subsp. enterica serovar Heidelberg SL476
KEGG pathway seh00362
Organism: Salmonella enterica subsp. enterica serovar Heidelberg SL476 (Prokaryotes > Bacteria > Enterobacteria > Salmonella)
The steps and any description are KEGG's general ones. This genome's genes are matched to them by orthology.
Class: Metabolism > Xenobiotics biodegradation and metabolism

[Reactions]
- 3-Oxoadipyl-CoA => Succinyl-CoA + Acetyl-CoA. Succinyl-CoA + Acetyl-CoA <=> CoA + 3-Oxoadipyl-CoA (R00829, EC 2.3.1.16). Catalysed by acetyl-CoA acyltransferase: fadI (SeHA_C2631), fadA (SeHA_C4308).
- 3-Hydroxypimeloyl-CoA => 3-Oxopimeloyl-CoA. 3-Hydroxypimeloyl-CoA + NAD+ <=> 3-Oxopimeloyl-CoA + NADH + H+ (R05305, EC 1.1.1.35). Catalysed by 3-hydroxyacyl-CoA dehydrogenase / enoyl-CoA hydratase / 3-hydroxybutyryl-CoA epimerase: fadJ (SeHA_C2630); 3-hydroxyacyl-CoA dehydrogenase / enoyl-CoA hydratase / 3-hydroxybutyryl-CoA epimerase / enoyl-CoA isomerase: fadB (SeHA_C4309).
- 3-Oxopimeloyl-CoA => Glutaryl-CoA. 3-Oxopimeloyl-CoA + CoA <=> Glutaryl-CoA + Acetyl-CoA (R05586, EC 2.3.1.16). Catalysed by acetyl-CoA acyltransferase: fadI, fadA.
- Crotonoyl-CoA => (S)-3-Hydroxybutanoyl-CoA. (S)-3-Hydroxybutanoyl-CoA <=> Crotonoyl-CoA + H2O (R03026, EC 4.2.1.17). Catalysed by 3-hydroxyacyl-CoA dehydrogenase / enoyl-CoA hydratase / 3-hydroxybutyryl-CoA epimerase: fadJ; 3-hydroxyacyl-CoA dehydrogenase / enoyl-CoA hydratase / 3-hydroxybutyryl-CoA epimerase / enoyl-CoA isomerase: fadB.
- Acetoacetyl-CoA => Acetyl-CoA. 2 Acetyl-CoA <=> CoA + Acetoacetyl-CoA (R00238, EC 2.3.1.16, 2.3.1.9). Catalysed by acetyl-CoA C-acetyltransferase: SeHA_C3237; acetyl-CoA acyltransferase: fadI, fadA.
- Glutaconyl-1-CoA => Crotonoyl-CoA. Glutaconyl-1-CoA <=> Crotonoyl-CoA + CO2 (R03028, EC 1.3.8.6, 7.2.4.5). Catalysed by carboxybiotin decarboxylase: SeHA_C0058, SeHA_C0895, SeHA_C3649.
- 3-Hydroxybenzoate => 2,5-Dihydroxybenzoate. 3-Hydroxybenzoate + Oxygen + NADH + H+ <=> 2,5-Dihydroxybenzoate + NAD+ + H2O (R02589, EC 1.14.13.24). Catalysed by 3-hydroxybenzoate 6-monooxygenase: SeHA_C2410.
